One subsystem of KB18 (AGStecher/OMM12-Resource), a genome-scale metabolic model of Acutalibacter muris: 18 reactions and 5 genes.

1. alpha-ketoglutarate decarboxylase, EC 4.1.1.71
   CO2 + Succinatesemialdehyde-thiamindiphosphateanion → H+ + TPP + 2-Oxoglutarate  (cytosol)
   Genes: QQR29285_1 or QQR30257_1

2. 2-Oxoglutarate carboxy-lyase, EC 4.1.1.71
   H+ + 2-Oxoglutarate → CO2 + 4-Oxobutanoate  (cytosol)
   Genes: QQR29285_1 or QQR30257_1
   KEGG R00272; MetaNetX MNXR102243

3. Succinate-semialdehyde:NADP+ oxidoreductase, EC 1.2.1.79
   H2O + NADP + 4-Oxobutanoate → 2 H+ + NADPH + Succinate  (cytosol)
   Genes: QQR29903_1
   KEGG R00714; MetaNetX MNXR104541

4. menaquinone biosynthesis protein-related, EC 4.1.1.71
   H+ + 2-Oxoglutarate + Isochorismate → CO2 + Pyruvate + SHCHC  (cytosol)
   Genes: QQR29285_1 or QQR30257_1

5. citrate hydroxymutase, EC 4.2.1.3, 4.2.1.4
   Citrate ⇌ Isocitrate  (cytosol)
   Genes: QQR29355_1
   KEGG R01324; MetaNetX MNXR95384

6. Isocitrate:NADP+ oxidoreductase (decarboxylating), EC 1.1.1.42
   NADP + Isocitrate → CO2 + 2-Oxoglutarate + NADPH  (cytosol)
   Genes: QQR29354_1
   KEGG R00267; MetaNetX MNXR100781

7. Isocitrate:NADP+ oxidoreductase (decarboxylating), EC 1.1.1.42
   NADP + Isocitrate ⇌ H+ + NADPH + Oxalosuccinate  (cytosol)
   Genes: QQR29354_1
   KEGG R01899; MetaNetX MNXR105340

8. oxalosuccinate carboxy-lyase (2-oxoglutarate-forming), EC 1.1.1.42
   H+ + Oxalosuccinate → CO2 + 2-Oxoglutarate  (cytosol)
   Genes: QQR29354_1
   KEGG R00268; MetaNetX MNXR105305

9. Isocitrate:NADP+ oxidoreductase, EC 1.1.1.42
   NADP + D-threo-Isocitric acid ⇌ H+ + NADPH + Oxalosuccinate  (cytosol)
   Genes: QQR29354_1

10. Isocitrate:NADP+ oxidoreductase, EC 1.1.1.42
   NADP + D-erythro-Isocitric acid ⇌ H+ + NADPH + Oxalosuccinate  (cytosol)
   Genes: QQR29354_1

11. isocitrate hydro-lyase (cis-aconitate-forming), EC 4.2.1.3, 4.2.1.4
   Isocitrate ⇌ H2O + cis-Aconitate  (cytosol)
   Genes: QQR29355_1
   KEGG R01900; MetaNetX MNXR95387

12. citrate hydro-lyase (cis-aconitate-forming), EC 4.2.1.3, 4.2.1.4
   Citrate ⇌ H2O + cis-Aconitate  (cytosol)
   Genes: QQR29355_1
   KEGG R01325; MetaNetX MNXR95386

13. isocitrate hydro-lyase (cis-aconitate-forming), EC 4.2.1.3, 4.2.1.4
   D-threo-Isocitric acid ⇌ H2O + cis-Aconitate  (cytosol)
   Genes: QQR29355_1

14. isocitrate hydro-lyase (cis-aconitate-forming), EC 4.2.1.3, 4.2.1.4
   D-erythro-Isocitric acid ⇌ H2O + cis-Aconitate  (cytosol)
   Genes: QQR29355_1

15. citrate hydroxymutase, EC 4.2.1.3, 4.2.1.4
   Citrate ⇌ D-threo-Isocitric acid  (cytosol)
   Genes: QQR29355_1

16. Isocitrate:NADP+ oxidoreductase (decarboxylating), EC 1.1.1.42
   NADP + D-threo-Isocitric acid → CO2 + 2-Oxoglutarate + NADPH  (cytosol)
   Genes: QQR29354_1

17. citrate hydroxymutase, EC 4.2.1.3, 4.2.1.4
   Citrate ⇌ D-erythro-Isocitric acid  (cytosol)
   Genes: QQR29355_1

18. Isocitrate:NADP+ oxidoreductase (decarboxylating), EC 1.1.1.42
   NADP + D-erythro-Isocitric acid → CO2 + 2-Oxoglutarate + NADPH  (cytosol)
   Genes: QQR29354_1

Genes: QQR29354_1, QQR29285_1, QQR30257_1, QQR29903_1, QQR29355_1

Subsystem: TCA cycle IV (2-oxoglutarate decarboxylase)